blankName (saracardoso/Metabolic_Models): Starch and sucrose metabolism
Organism: Homo sapiens
38 reactions and 31 genes.

1. MAR04122, EC 1.1.1.22
   H2O + 2 NAD+ + UDP-glucose → 3 H+ + 2 NADH + UDP-glucuronate  (cytosol)
   Genes: UGDH
   Evidence: PMID 9737970, 9850599

2. MAR04837, EC 3.2.1.28
   H2O + trehalose → 2 glucose  (extracellular)
   Genes: TREH or PGGHG
   Evidence: PMID 5125320, 8222277, 8773341, 9427547 Closed in the default model.

3. MAR09727, EC 2.4.1.11
   UDP-glucose → H+ + UDP + glycogen  (cytosol)
   Genes: GYS1 or GYS2 or PPP1R3C or PPP1R3B Closed in the default model.

4. MAR08568, EC 3.2.1.1
   H2O + maltodecaose → fructose + maltononaose  (cytosol)
   Genes: LYZL1 or AMY1B or AMY1C or AMY1A or AMY2B or AMY2A

5. MAR08570, EC 3.2.1.1
   2 H2O + maltononaose → 2 fructose + maltoheptaose  (cytosol)
   Genes: LYZL1 or AMY1B or AMY1C or AMY1A or AMY2B or AMY2A

6. MAR08572, EC 3.2.1.1
   H2O + maltoheptaose → fructose + maltohexaose  (cytosol)
   Genes: LYZL1 or AMY1B or AMY1C or AMY1A or AMY2B or AMY2A

7. MAR08574, EC 3.2.1.1
   H2O + maltohexaose → fructose + maltopentaose  (cytosol)
   Genes: LYZL1 or AMY1B or AMY1C or AMY1A or AMY2B or AMY2A

8. MAR08576, EC 3.2.1.1
   H2O + maltopentaose → fructose + maltotetraose  (cytosol)
   Genes: LYZL1 or AMY1B or AMY1C or AMY1A or AMY2B or AMY2A

9. MAR08578, EC 3.2.1.1
   H2O + maltotetraose → fructose + maltotriose  (cytosol)
   Genes: LYZL1 or AMY1B or AMY1C or AMY1A or AMY2B or AMY2A

10. MAR08591, EC 3.2.1.20
   H2O + maltotriose → glucose + maltose  (cytosol)
   Genes: GANC or MGAM Closed in the default model.

11. MAR08582, EC 3.2.1.1
   H2O + maltose → 2 fructose  (cytosol)
   Genes: LYZL1 or AMY1B or AMY1C or AMY1A or AMY2B or AMY2A

12. MAR08587, EC 3.2.1.20
   H2O + maltose → 2 glucose  (cytosol)
   Genes: GANC or MGAM Closed in the default model.

13. MAR08580, EC 3.2.1.1
   H2O + maltotriose → fructose + maltose  (cytosol)
   Genes: LYZL1 or AMY1B or AMY1C or AMY1A or AMY2B or AMY2A

14. MAR08569, EC 3.2.1.1
   H2O + maltodecaose → glucose + maltononaose  (extracellular)
   Genes: LYZL1 or AMY1B or AMY1C or AMY1A or AMY2B or AMY2A

15. MAR08571, EC 3.2.1.1
   2 H2O + maltononaose → 2 glucose + maltoheptaose  (extracellular)
   Genes: LYZL1 or AMY1B or AMY1C or AMY1A or AMY2B or AMY2A

16. MAR08573, EC 3.2.1.1
   H2O + maltoheptaose → glucose + maltohexaose  (extracellular)
   Genes: LYZL1 or AMY1B or AMY1C or AMY1A or AMY2B or AMY2A

17. MAR08575, EC 3.2.1.1
   H2O + maltohexaose → glucose + maltopentaose  (extracellular)
   Genes: LYZL1 or AMY1B or AMY1C or AMY1A or AMY2B or AMY2A

18. MAR08577, EC 3.2.1.1
   H2O + maltopentaose → glucose + maltotetraose  (extracellular)
   Genes: LYZL1 or AMY1B or AMY1C or AMY1A or AMY2B or AMY2A

19. MAR08579, EC 3.2.1.1
   H2O + maltotetraose → glucose + maltotriose  (extracellular)
   Genes: LYZL1 or AMY1B or AMY1C or AMY1A or AMY2B or AMY2A

20. MAR08581, EC 3.2.1.1
   H2O + maltotriose → glucose + maltose  (extracellular)
   Genes: LYZL1 or AMY1B or AMY1C or AMY1A or AMY2B or AMY2A

21. MAR03989, EC 3.2.1.20
   H2O + maltose → 2 glucose  (extracellular)
   Genes: CAPN3 or GAA or GANC or MGAM
   Evidence: PMID 1885588, 2141837, 3128290, 6362728, 7358666 Closed in the default model.

22. MAR08592, EC 3.2.1.20
   H2O + maltotriose → glucose + maltose  (lysosome)
   Genes: GAA

23. MAR08589, EC 3.2.1.20
   H2O + maltose → 2 glucose  (lysosome)
   Genes: GAA

24. MAR08583, EC 3.2.1.3
   8 H2O + starch structure 1 → 8 glucose + starch structure 2  (extracellular)
   Genes: MGAM Closed in the default model.

25. MAR08584, EC 3.2.1.10
   H2O + starch structure 2 → glucose + maltose  (extracellular)
   Genes: SI Closed in the default model.

26. Alpha-Amylase, Extracellular (Glygn2 -> Glygn4), EC 3.2.1.1
   8 H2O + glycogenin G4G7 → 8 glucose + Glycogen, Structure 4 (Glycogenin-1,6-{2[1,4-Glc], [1,4-Glc]})  (extracellular)
   Genes: (SLC7A9 and SLC3A1) or SLC3A2 or AMY1B or AMY1C or AMY1A or AMY2B or AMY2A

27. Oligo-1, 6-Glucosidase (Glygn4 -> Glygn5), Extracellular, EC 3.2.1.10
   H2O + Glycogen, Structure 4 (Glycogenin-1,6-{2[1,4-Glc], [1,4-Glc]}) → glucose + Glycogen, Structure 5 (Glycogenin-2[1,4-Glc])  (extracellular)
   Genes: SI Closed in the default model.

28. Alpha, Alpha-Trehalase, EC 3.2.1.28
   H2O + trehalose → 2 glucose  (cytosol)
   Genes: TREH or PGGHG Closed in the default model.

29. UDPglucose Pyrophosphohydrolase, EC 3.6.1.45
   H2O + UDP-glucose → 2 H+ + UMP + glucose-1-phosphate  (extracellular)
   Genes: ENPP3 or ENPP1
   Evidence: PMID 11579996, 11946484, 12429023, 12846830, 1315502, 2822037, 2848456, 3001038, 4403504, 7532398, 7860751, 8001561

30. MAR05395, EC 2.4.1.186
   glycogenin + 8 UDP-glucose → glycogenin G8 + 8 H+ + 8 UDP  (cytosol)
   Genes: GYG2 or GYG1
   Evidence: PMID 12133002, 4475632, 5810070

31. MAR05396, EC 2.4.1.11
   glycogenin G8 + 3 UDP-glucose → glycogenin G11 + 3 H+ + 3 UDP  (cytosol)
   Genes: GYG2 or GYS1 or GYS2 or GYG1
   Evidence: PMID 12133002, 4475632, 5810070

32. MAR05397, EC 2.4.1.18
   glycogenin G11 → glycogenin G4G7  (cytosol)
   Genes: GBE1
   Evidence: PMID 12133002, 4475632, 5810070

33. MAR05398, EC 2.4.1.1
   glycogenin G4G7 + 3 Pi → 3 glucose-1-phosphate + glycogenin G4G4  (cytosol)
   Genes: PYGM or PYGL or PYGB
   Evidence: PMID 12133002, 4475632, 5810070

34. MAR08585, EC 2.7.1.106
   1,3-bisphospho-D-glycerate + glucose-1-phosphate → 3-phospho-D-glycerate + glucose-1,6-bisphosphate  (cytosol)
   Genes: PGM2L1

35. MAR05399, EC 2.4.1.25
   glycogenin G4G4 → glycogenin G7G1  (cytosol)
   Genes: AGL
   Evidence: PMID 12133002, 4475632, 5810070 Closed in the default model.

36. MAR05400, EC 3.2.1.33
   glycogenin G7G1 + H2O → glucose + glycogenin G7  (cytosol)
   Genes: AGL
   Evidence: PMID 12133002, 4475632, 5810070 Closed in the default model.

37. MAR05401, EC 2.4.1.1
   glycogenin G7 + 7 Pi → 7 glucose-1-phosphate + glycogenin  (cytosol)
   Genes: PYGM or PYGL or PYGB
   Evidence: PMID 12133002, 4475632, 5810070

38. Glycogen Debranching Enzyme, EC 3.2.1.33
   glycogenin G4G4 + H2O → glucose + glycogenin G7  (cytosol)
   Genes: AGL
   Evidence: PMID 1374391

Genes: CAPN3, GAA, GANC, MGAM, UGDH, TREH, PGGHG, GYG2, GYG1, GYS1, GYS2, PPP1R3C, PPP1R3B, GBE1, PYGM, PYGL, PYGB, AGL, LYZL1, AMY1B, AMY1C, AMY1A, AMY2B, AMY2A, SI, PGM2L1, SLC7A9, SLC3A1, SLC3A2, ENPP3, ENPP1